One subsystem of iBWG_1329 (pascalaldo/bigg_models_data), a genome-scale metabolic model of an organism or community that the file does not name: 4 reactions and 4 genes.

reaction | equation | compartment | EC | gene rule | PMID
glyoxalate carboligase | H+ + 2 Glyoxylate -> CO2 + 2-Hydroxy-3-oxopropanoate | cytosol | 4.1.1.47 | BWG_0384 | -
glycerate kinase | (R)-Glycerate + ATP -> H+ + ADP + 3-Phospho-D-glycerate | cytosol | 2.7.1.31 | BWG_0390 | -
Glycolate dehydrogenase (NAD) | NADH + H+ + Glyoxylate -> NAD+ + Glycolate | cytosol | 1.1.1.26, 1.1.1.29, 1.1.1.79 | BWG_3241 or BWG_0882 | -
Glycolate dehydrogenase (NADP) | NADPH + H+ + Glyoxylate -> NADP+ + Glycolate | cytosol | 1.1.1.79 | BWG_0882 or BWG_3241 | -

Subsystem: Glyoxylate Metabolism